AGORA2 Escherichia coli KTE13: Bile acid metabolism
Organism: Escherichia coli KTE13
6 reactions and 2 genes.

1. 7-alpha-hydroxysteroid dehydrogenase (7AHSDH)
   Cholate + NAD+ <-> 3alpha,12alpha-Dihydroxy-7-oxo-5beta-cholanate + H+ + NADH  (cytosol)

2. 7-alpha hydroxysteroid dehydrogenase, NAD+ dependent, cholate specific, periplasmatic (7AHSDHepp)
   Cholate [periplasm] + NAD+ [cytosol] <-> 3alpha,12alpha-Dihydroxy-7-oxo-5beta-cholanate [periplasm] + H+ [cytosol] + NADH [cytosol]

3. 7-alpha hydroxysteroid dehydrogenase, NAD+ dependent, chenodeoxycholate specific, periplasmatic (CDCA7aHSDHepp)
   chenodeoxycholate [periplasm] + NAD+ [cytosol] <-> 7-Dehydrochenodeoxycholate [periplasm] + H+ [cytosol] + NADH [cytosol]

4. Glycodeoxycholate hydrolysis by bile salt hydrolase (EC 3.5.1.24), periplasmatic (GDCABSHepp)
   Glycodeoxycholic Acid + H2O -> deoxycholic acid + Glycine + H+  (periplasm)

5. rxn03289 (HC01459OR)
   3alpha,7alpha,12alpha,24-Tetrahydroxy-5beta-cholestanoyl-CoA + NAD+ <-> 3alpha,7alpha,12alpha-trihydroxy-24-oxo-5beta-cholestan-26-oyl-CoA(4-) + H+ + NADH  (cytosol)
   Genes: WAY_RS03910 or WAY_RS11625

6. Taurodeoxycholate hydrolysis by bile salt hydrolase (EC 3.5.1.24), periplasmatic (TDCABSHepp)
   H2O + Taurodeoxycholic acid -> deoxycholic acid + Taurine  (periplasm)

Genes: WAY_RS03910, WAY_RS11625